LLm1 (Chrats-Melkonian/mi_cheese): Oxidative Phosphorylation
Organism: an organism or community that the file does not name
19 reactions and 18 genes.
The model file names no subsystems; reactions are grouped by the subsystem or pathway that their identifiers have in BiGG, VMH, KEGG or MetaCyc, so a group may be only a fragment of its pathway.

1. ATP synthase (four protons for one ATP) (periplasm), EC 3.6.3.14
   ADP [cytosol] + Phosphate [cytosol] + 4 H+ [periplasm] -> ATP [cytosol] + 3 H+ [cytosol] + H2O [cytosol]
   Genes: CHCC10675_ID_19_6

2. Calcium transport via ABC system, EC 3.6.3.8
   ATP [cytosol] + H2O [cytosol] + Calcium [extracellular space] -> ADP [cytosol] + Calcium [cytosol] + H+ [cytosol] + Phosphate [cytosol]
   Genes: CHCC10675_ID_27_61 or CHCC10675_ID_28_53

3. Glycerol-3-phosphate dehydrogenase (ubiquinone-8)
   Glycerol 3-phosphate + Ubiquinone-8 -> Dihydroxyacetone phosphate + Ubiquinol-8  (cytosol)
   Genes: CHCC10675_ID_37_6

4. Glycerol-3-phosphate dehydrogenase (demethylmenaquinone-8), EC 1.1.99.5
   2-Demethylmenaquinone 8 + Glycerol 3-phosphate -> 2-Demethylmenaquinol 8 + Dihydroxyacetone phosphate  (cytosol)
   Genes: CHCC10675_ID_37_6

5. D-lactate dehydrogenase
   D-Lactate + Ubiquinone-8 -> Pyruvate + Ubiquinol-8  (cytosol)
   Genes: CHCC10675_ID_20_11

6. Pyruvate oxidase
   H2O + Pyruvate + Ubiquinone-8 -> Acetate + CO2 + Ubiquinol-8  (cytosol)
   Genes: CHCC10675_ID_22_124

7. L-Lactate dehydrogenase (ubiquinone), EC 1.1.2.3
   L-Lactate + Ubiquinone-8 -> Pyruvate + Ubiquinol-8  (cytosol)
   Genes: CHCC10675_ID_56_7 and CHCC10675_ID_56_8 and CHCC10675_ID_56_9

8. NADH dehydrogenase (ubiquinone-8 )
   H+ + NADH + Ubiquinone-8 -> NAD+ + Ubiquinol-8  (cytosol)
   Genes: CHCC10675_ID_40_23

9. NADH dehydrogenase (demethylmenaquinone-8 & 2.8 protons), EC 1.6.5.3
   2-Demethylmenaquinone 8 [cytosol] + 3.8 H+ [cytosol] + NADH [cytosol] -> 2-Demethylmenaquinol 8 [cytosol] + NAD+ [cytosol] + 2.8 H+ [extracellular space]
   Genes: CHCC10675_ID_40_23

10. NADH dehydrogenase (demethylmenaquinone-8 & 0 protons)
   2-Demethylmenaquinone 8 + H+ + NADH -> 2-Demethylmenaquinol 8 + NAD+  (cytosol)
   Genes: CHCC10675_ID_40_23

11. NADPH Quinone Reductase (Ubiquinone-8)
   H+ + NADPH + Ubiquinone-8 -> NADP+ + Ubiquinol-8  (cytosol)
   Genes: CHCC10675_ID_32_212

12. Nitrite Reductase (NADH), EC 1.7.1.4
   5 H+ + 3 NADH + Nitrite -> 2 H2O + 3 NAD+ + Ammonium  (cytosol)
   Genes: CHCC10675_ID_38_17

13. Tetrathionate Dehydrogenase ubiquinone 8  periplasm
   Ubiquinol-8 [cytosol] + Tetrathionate [periplasm] -> Ubiquinone-8 [cytosol] + 2 H+ [periplasm] + 2 Thiosulfate [periplasm]

14. Thioredoxin reductase (NADPH), EC 1.8.1.9
   H+ + NADPH + Oxidized thioredoxin -> NADP+ + Reduced thioredoxin  (cytosol)
   Genes: CHCC10675_ID_10_17 or CHCC10675_ID_16_31 or CHCC10675_ID_29_56 or CHCC10675_ID_29_59 or CHCC10675_ID_2_19

15. Cytochrome oxidase bd (menaquinol-8: 2 protons) (periplasm)
   2 H+ [cytosol] + Menaquinol 8 [cytosol] + 0.5 O2 [cytosol] -> H2O [cytosol] + Menaquinone 8 [cytosol] + 2 H+ [periplasm]
   Genes: CHCC10675_ID_31_17

16. Glycerol-3-phosphate dehydrogenase (menaquinone-8)
   Glycerol 3-phosphate + Menaquinone 8 -> Dihydroxyacetone phosphate + Menaquinol 8  (cytosol)
   Genes: CHCC10675_ID_37_6

17. L-Lactate dehydrogenase (menaquinone), EC 1.1.2.3
   L-Lactate + Menaquinone 8 -> Menaquinol 8 + Pyruvate  (cytosol)
   Genes: CHCC10675_ID_56_7 and CHCC10675_ID_56_8 and CHCC10675_ID_56_9

18. NADH dehydrogenase (menaquinone-8 & 0 protons)
   H+ + Menaquinone 8 + NADH -> Menaquinol 8 + NAD+  (cytosol)
   Genes: CHCC10675_ID_40_23

19. NADH dehydrogenase (menaquinone-8 & 2 protons), EC 1.6.5.3
   3 H+ [cytosol] + Menaquinone 8 [cytosol] + NADH [cytosol] -> Menaquinol 8 [cytosol] + NAD+ [cytosol] + 2 H+ [extracellular space]
   Genes: CHCC10675_ID_40_23